One subsystem of EMBL GEMs Clostridium sartagoforme AAU1, a genome-scale metabolic model of Clostridium sartagoforme AAU1: 6 reactions and 4 genes.
The model file names no subsystems; reactions are grouped by the subsystem or pathway that their identifiers have in BiGG, VMH, KEGG or MetaCyc, so a group may be only a fragment of its pathway.

1. Arabinose reductase, EC 1.1.1.2, 1.1.1.21
   L-Arabinose + H+ + NADPH <-> NADP+ + L Arabinitol  (cytosol)
   Genes: WP_016207606.1

2. Beta glucosidase  cellobiose, EC 3.2.1.21, 3.2.1.74
   H2O + Cellobiose -> 2 D-Glucose  (extracellular space)
   Genes: WP_016205973.1

3. Beta glucosidase  methyl alpha D glucoside, EC 3.2.1.21
   H2O + Alpha Methyl D glucoside -> D-Glucose + Methanol  (extracellular space)
   Genes: WP_016205973.1

4. Beta glucosidase, EC 3.2.1.21
   H2O + Beta Methylglucoside -> D-Glucose + Methanol  (extracellular space)
   Genes: WP_016205973.1

5. Salicin 6 phosphate glucohydrolase, EC 3.2.1.86
   H2O + Salicin 6-phosphate -> D-Glucose 6-phosphate + 2 Hydroxymethyl phenol  (cytosol)
   Genes: WP_016205600.1 or WP_016206993.1

6. D sorbitol dehydrogenase, EC 1.1.99.21
   FAD + D-Sorbitol <-> FADH2 + L Sorbose  (cytosol)

Genes: WP_016207606.1, WP_016205973.1, WP_016205600.1, WP_016206993.1

Subsystem: Carbohydrates and related molecules